AGORA2 Erysipelotrichaceae nov ERR2221343: Purine synthesis
Organism: Erysipelotrichaceae nov ERR2221343
11 reactions and 11 genes.

1. adenylsuccinate lyase (ADSL1r), EC 4.3.2.2
   N6-(1,2-Dicarboxyethyl)-AMP <-> AMP + Fumarate  (cytosol)
   Genes: ERR2221343.contigs.RAST.CDS.2904

2. adenylosuccinate lyase (ADSL2r), EC 4.3.2.2
   (S)-2-[5-Amino-1-(5-phospho-D-ribosyl)imidazole-4-carboxamido]succinate <-> 5-Amino-1-(5-Phospho-D-ribosyl)imidazole-4-carboxamide + Fumarate  (cytosol)
   Genes: ERR2221343.contigs.RAST.CDS.2904

3. Phosphoribosylaminoimidazolecarboxamide Formyltransferase (AICART), EC 2.1.2.3
   10-Formyltetrahydrofolate + 5-Amino-1-(5-Phospho-D-ribosyl)imidazole-4-carboxamide <-> 5-Formamido-1-(5-phospho-D-ribosyl)imidazole-4-carboxamide + 5,6,7,8-Tetrahydrofolate  (cytosol)
   Genes: (ERR2221343.contigs.RAST.CDS.2907 or ERR2221343.contigs.RAST.CDS.2054) and (ERR2221343.contigs.RAST.CDS.2054 or ERR2221343.contigs.RAST.CDS.2907)

4. IMP Cyclohydrolase (IMPC), EC 2.1.2.3, 3.5.4.10
   H2O + IMP <-> 5-Formamido-1-(5-phospho-D-ribosyl)imidazole-4-carboxamide  (cytosol)
   Genes: (ERR2221343.contigs.RAST.CDS.2054 or ERR2221343.contigs.RAST.CDS.2907) and (ERR2221343.contigs.RAST.CDS.2054 or ERR2221343.contigs.RAST.CDS.2907)

5. Glutamine Phosphoribosyldiphosphate Amidotransferase (GLUPRT), EC 2.4.2.14
   L-glutamine + H2O + 5-Phospho-alpha-D-ribose 1-diphosphate -> L-glutamate + Diphosphate + 5-Phospho-beta-D-ribosylamine  (cytosol)
   Genes: ERR2221343.contigs.RAST.CDS.1671 or ERR2221343.contigs.RAST.CDS.1244

6. phosphoribosylglycinamide synthetase (PRAGS), EC 6.3.4.13
   ATP + Glycine + 5-Phospho-beta-D-ribosylamine -> ADP + N1-(5-Phospho-D-ribosyl)glycinamide + H+ + phosphate  (cytosol)
   Genes: ERR2221343.contigs.RAST.CDS.2906

7. phosphoribosylglycinamide formyltransferase, irreversible (GARFTi), EC 2.1.2.2
   10-Formyltetrahydrofolate + N1-(5-Phospho-D-ribosyl)glycinamide -> N2-Formyl-N1-(5-phospho-D-ribosyl)glycinamide + H+ + 5,6,7,8-Tetrahydrofolate  (cytosol)
   Genes: ERR2221343.contigs.RAST.CDS.2908

8. Phosphoribosylformylglycinamidine Synthase (PRFGS), EC 6.3.5.3
   ATP + N2-Formyl-N1-(5-phospho-D-ribosyl)glycinamide + L-glutamine + H2O -> ADP + 2-(Formamido)-N1-(5-phospho-D-ribosyl)acetamidine + L-glutamate + H+ + phosphate  (cytosol)
   Genes: unknown gene and ERR2221343.contigs.RAST.CDS.2905 and ERR2221343.contigs.RAST.CDS.2905

9. phosphoribosylaminoimidazole synthase (PRAIS), EC 6.3.3.1
   ATP + 2-(Formamido)-N1-(5-phospho-D-ribosyl)acetamidine -> ADP + 5-amino-1-(5-phospho-D-ribosyl)imidazole + 2 H+ + phosphate  (cytosol)
   Genes: ERR2221343.contigs.RAST.CDS.2909

10. Phosphoribosylaminoimidazole carboxylase (AIRC4), EC 4.1.1.21
   5-amino-1-(5-phospho-D-ribosyl)imidazole + ATP + Bicarbonate -> 5-amino-1-(5-phospho-D-ribosyl)imidazole-4-carboxylate + ADP + H+ + phosphate  (cytosol)
   Genes: ERR2221343.contigs.RAST.CDS.2911 and unknown gene

11. phosphoribosylaminoimidazolesuccinocarboxamide synthase (PRASCSi), EC 6.3.2.6
   5-amino-1-(5-phospho-D-ribosyl)imidazole-4-carboxylate + L-aspartate + ATP -> (S)-2-[5-Amino-1-(5-phospho-D-ribosyl)imidazole-4-carboxamido]succinate + ADP + H+ + phosphate  (cytosol)
   Genes: ERR2221343.contigs.RAST.CDS.2910

Genes: ERR2221343.contigs.RAST.CDS.2904, ERR2221343.contigs.RAST.CDS.2907, ERR2221343.contigs.RAST.CDS.2054, ERR2221343.contigs.RAST.CDS.2911, ERR2221343.contigs.RAST.CDS.2908, ERR2221343.contigs.RAST.CDS.1671, ERR2221343.contigs.RAST.CDS.1244, ERR2221343.contigs.RAST.CDS.2906, ERR2221343.contigs.RAST.CDS.2909, ERR2221343.contigs.RAST.CDS.2910, ERR2221343.contigs.RAST.CDS.2905